AGORA2 Porphyromonas uenonis 60 3: genome-scale metabolic model of Porphyromonas uenonis 60 3 (version 2.01)
AGORA2 reconstructs the metabolism of human-associated microbes: drafts from KBase/ModelSEED refined with the DEMETER pipeline (Heinken et al. 2023, PMID 36658342).

The model has 1062 reactions, 1030 metabolites and 469 genes. Metabolites by compartment: cytoplasm 836, extracellular 97, periplasm 97.
Reactions are grouped by the subsystem they have in other AGORA2 strains.

Subsystems (reactions, genes):
- Transport, periplasmatic: 196, 0
- Exchange/demand reaction: 113, 98
- Fatty acid synthesis: 105, 8
- Glycerophospholipid metabolism: 90, 10
- Nucleotide interconversion: 52, 26
- Folate metabolism: 31, 23
- Lipopolysaccharide biosynthesis: 29, 7
- Vitamin B12 metabolism: 24, 24
- Pyrimidine synthesis: 22, 14
- Glycolysis/gluconeogenesis: 20, 19
- NAD metabolism: 19, 19
- Peptide metabolism: 18, 3
- Cell wall biosynthesis: 17, 14
- Biotin metabolism: 15, 5
- Terpenoid backbone biosynthesis: 14, 8
- Butanoate metabolism: 13, 9
- Glycine, serine, alanine, and threonine metabolism: 13, 18
- CoA synthesis: 12, 10
- Valine, leucine, and isoleucine metabolism: 12, 6
- Thiamine metabolism: 12, 9
- Vitamin B2 metabolism: 12, 13
- Pentose phosphate pathway: 12, 11
- Citric acid cycle: 12, 18
- Purine synthesis: 11, 9
- Pyrimidine catabolism: 11, 10
- Vitamin B6 metabolism: 10, 11
- Arginine and proline metabolism: 9, 6
- Lysine metabolism: 9, 8
- Purine catabolism: 9, 7
- Propanoate metabolism: 9, 9
- Aminosugar metabolism: 9, 7
- Drug metabolism: 8, 4
- Starch and sucrose metabolism: 8, 5
- Ubiquinone and other terpenoid-quinone biosynthesis: 8, 8
- Phenylalanine metabolism: 8, 8
- Pyruvate metabolism: 7, 7
- Methionine and cysteine metabolism: 7, 7
- Glutamate metabolism: 6, 5
- Fructose and mannose metabolism: 6, 6
- Alanine and aspartate metabolism: 5, 4
- Respiration: 5, 1
- Tryptophan metabolism: 4, 2
- Pentose and glucuronate interconversions: 4, 5
- Cholesterol metabolism: 4, 2
- Histidine metabolism: 4, 5
- Fatty acid oxidation: 3, 3
- Urea cycle: 3, 2
- Heme synthesis: 3, 3
- Galactose metabolism: 3, 2
- Ascorbate and aldarate metabolism: 2, 2
- Tyrosine metabolism: 2, 2
- Aminobenzoate degradation: 2, 2
- Beta-alanine metabolism: 2, 2
- Glutathione metabolism: 2, 3
- Nucleotide sugar metabolism: 2, 2
- Nucleotide salvage pathway: 2, 1
- ROS detoxification: 2, 3
- tRNA Charging: 1, 1
- Tetrahydrobiopterin metabolism: 1, 1
- Unassigned: 1, 1
- Oxidative phosphorylation: 1, 0
- Others: 1, 1
- Vitamin A metabolism: 1, 1
- Glyoxylate and dicarboxylate metabolism: 1, 2
- Sulfur metabolism: 1, 1
- Bile acid synthesis: 1, 1
- Reactions with no subsystem: 1, 0

Biomass reaction biomass368: 0.0030965 10-Formyltetrahydrofolate + 0.0030965 2-Demethylmenaquinone 8 + 0.0030965 5-Methyltetrahydrofolate + 0.0030965 acyl carrier protein + 0.025011 Peptidoglycan polymer (n subunits) + 0.0030965 Adenosylcobalamin + 0.42793 L-alanine + 0.0030965 S-Adenosyl-L-methionine + 0.2467 L-arginine + 0.20083 L-asparagine + 0.20083 L-aspartate + 40.1102 ATP + 0.0030965 calcium(2+) + 0.0030965 Chloride + 0.010648 cardiolipin (tetraoctadecanoyl, n-C18:0) + 0.010648 cardiolipin (14-methyl-hexadecanoyl, anteiso-C17) + 0.010648 cardiolipin (15-methyl-hexadecanoyl, iso-C17) + 0.0030965 Coenzyme A + 0.0030965 Co2+ + 0.025011 core oligosaccharide lipid A + 0.084104 CTP + 0.0030965 Cu2+ + 0.076146 L-cysteine + 0.015233 dATP + 0.016807 dCTP + 0.016807 dGTP + DNA replication + 0.02504 dTDP-L-rhamnose + 0.015233 dTTP + 0.0030965 Flavin adenine dinucleotide oxidized + 0.0030965 Fe2+ + 0.0030965 Fe3+ + 0.21909 L-glutamine + 0.21909 L-glutamate + 0.50987 Glycine + 0.0030965 Reduced glutathione + 0.13541 GTP + 35.5403 Water + 0.079264 L-histidine + 0.2418 L-isoleucine + 0.0030965 potassium + 0.02504 KDO(2)-lipid IV(A) with laurate + 0.37539 L-leucine + 0.28544 L-lysine + 0.1278 L-methionine + 0.0030965 magnesium + 0.0030965 Mn2+ + 0.0030965 Menaquinone 8 + 0.0030965 Nicotinamide adenine dinucleotide + 0.0030965 Nicotinamide adenine dinucleotide phosphate + 0.010648 phosphatidylethanolamine (dioctadecanoyl, n-C18:0) + 0.010648 Phosphatidylethanolamine (14-methyl-hexadecanoyl, anteiso-C17) + 0.010648 Phosphatidylethanolamine (15-methyl-hexadecanoyl, iso-C17) + 0.010648 Phosphatidylglycerol (dioctadecanoyl, n-C18:0) + 0.010648 Phosphatidylglycerol (14-methyl-hexadecanoyl, anteiso-C17) + 0.010648 Phosphatidylglycerol (15-methyl-hexadecanoyl, iso-C17) + 0.15452 L-phenylalanine + 0.0030965 Protoheme + 0.18435 L-proline + Protein biosynthesis + 0.0030965 Putrescine + 0.0030965 Pyridoxal 5-phosphate + 0.0030965 Ubiquinone-8 + 0.0030965 Riboflavin + RNA transcription + 0.17946 L-serine + 0.0030965 Siroheme + 0.0030965 sulfate + 0.0030965 Spermidine + 0.0030965 5,6,7,8-Tetrahydrofolate + 0.0030965 Thiamine diphosphate + 0.21107 L-threonine + 0.047202 L-tryptophan + 0.12068 L-tyrosine + 0.025011 Undecaprenyl diphosphate + 0.090832 UTP + 0.35223 L-valine + 0.0030965 Zinc => 0.025011 Peptidoglycan polymer (n-1 subunits) + 40 ADP + 0.0030965 apoprotein + Produced biomass + 0.0030965 Cobinamide + 0.0030965 5,6-Dimethylbenzimidazole + 40 proton + 39.9969 hydrogenphosphate + 0.4846 Diphosphate